Nostoc-punctiforme (paromita98/RECONSTRUCTION-OF-GENOME-SCALE-METABOLIC-MODEL): N-acetylneuraminate and N-acetylmannosamine degradation II
Organism: Nostoc punctiforme
6 reactions and 1 gene.

1. N-acetyl-D-glucosamine 2-epimerase (rxn00897_c0), EC 5.1.3.8
   N-Acetyl-D-glucosamine <-> N-Acetyl-D-mannosamine  (cytosol)
   Genes: NC_010628_1_3652747_3651575

2. N-Acetylneuraminate pyruvate-lyase (N-acetyl-D-mannosamine-forming) (rxn01322_c0), EC 4.1.3.3
   Neu5Ac <-> Pyruvate + N-Acetyl-D-mannosamine  (cytosol)

3. N-Acetylneuraminate pyruvate-lyase (N-acetyl-D-mannosamine-forming) (rxn15266_c0), EC 4.1.3.3
   5-acetamido-3,5-dideoxy-D-glycero-alpha-D-galacto-non-2-ulopyranosonate <-> Pyruvate + N-Acetyl-D-mannosamine  (cytosol)

4. N-Acetylneuraminate pyruvate-lyase (N-acetyl-D-mannosamine-forming) (rxn15267_c0), EC 4.1.3.3
   5-acetamido-3,5-dideoxy-D-glycero-beta-D-galacto-non-2-ulopyranosonate <-> Pyruvate + N-Acetyl-D-mannosamine  (cytosol)

5. N-acetyl-D-glucosamine 2-epimerase (rxn15161_c0), EC 5.1.3.8
   N-Acetyl-beta-D-glucosamine <-> N-Acetyl-D-mannosamine  (cytosol)
   Genes: NC_010628_1_3652747_3651575

6. N-Acyl-D-glucosamine 2-epimerase (rxn06208_c0), EC 5.1.3.8
   N-Acyl-D-glucosamine <-> N-Acyl-D-mannosamine  (cytosol)
   Genes: NC_010628_1_3652747_3651575